AGORA2 Fusobacterium nucleatum subsp animalis 21 1A: Aminosugar metabolism
Organism: Fusobacterium nucleatum subsp animalis 21 1A
13 reactions and 17 genes.

reaction | equation | compartment | EC | gene rule | PMID
N-Acetylneuraminate 9-Phosphate Pyruvate-Lyase (Pyruvate-Phosphorylating) | N-acetyl-D-mannosamine 6-phosphate(2-) + Water + Phosphoenolpyruvate → N-Acetylneuraminate 9-phosphate + hydrogenphosphate | cytosol | 2.5.1.57 | WP_008795877.1 | -
N-Acetylglucosamine-6-Phosphate Deacetylase | N-acetyl-D-glucosamine 6-phosphate(2-) + Water → Acetate + D-Glucosamine 6-phosphate | cytosol | 3.5.1.25 | WP_008795403.1 or HMPREF0404_RS05395 | -
Glucosamine-6-Phosphate Deaminase | D-Glucosamine 6-phosphate + Water → D-Fructose 6-phosphate + Ammonium | cytosol | 3.5.99.6 | nagB [WP_008691945.1] or HMPREF0404_RS04460 | -
Glutamine-Fructose-6-Phosphate Transaminase | D-Fructose 6-phosphate + L-glutamine → D-Glucosamine 6-phosphate + L-glutamate | cytosol | 2.6.1.16 | 469601.8.512.peg | -
CDPglucose 4,6-hydro-lyase | CDPglucose → CDP-4-dehydro-6-deoxy-D-glucose + Water | cytosol | 4.2.1.45 | HMPREF0404_RS03285 or WP_008700360.1 | -
UDPglucosamine 4-epimerase | UDP-glucosamine ⇌ UDP-galactosamine | cytosol | - | HMPREF0404_RS07860 or HMPREF0404_RS01975 | -
UDP-N-Acetylglucosamine Diphosphorylase | N-Acetyl-D-glucosamine 1-phosphate + proton + UTP → Diphosphate + UDP-N-acetyl-alpha-D-glucosamine(2-) | cytosol | 2.7.7.23 | 469601.8.149_5_4.peg | -
UDP-N-acetylglucosamine 2-epimerase | UDP-N-acetyl-alpha-D-glucosamine(2-) ⇌ UDP-N-acetyl-D-mannosamine | cytosol | 5.1.3.14 | WP_008795999.1 or HMPREF0404_RS00455 | -
UDP-N-acetyl-D-glucosamine 2-epimerase (Hydrolysis) | Water + UDP-N-acetyl-alpha-D-glucosamine(2-) ⇌ N-acetyl-D-mannosamine + proton + UDP | cytosol | 3.2.1.183, 5.1.3.14, 5.1.3.7 | HMPREF0404_RS00455 or WP_008795999.1 | -
N-acetylneuraminate synthase | N-acetyl-D-mannosamine + Water + Phosphoenolpyruvate → N-acetylneuraminate + hydrogenphosphate | cytosol | 2.5.1.56, 4.1.3.19 | WP_008795877.1 | -
UDP-N-Acetylglucosamine 4-Epimerase | UDP-N-acetyl-alpha-D-glucosamine(2-) ⇌ UDP-N-acetyl-D-galactosamine(2-) | cytosol | 5.1.3.7 | HMPREF0404_RS01975 or HMPREF0404_RS07860 | -
UDP-N-acetylglucosamine acyltransferase | (R)-3-Hydroxytetradecanoyl-[acyl-carrier protein] + UDP-N-acetyl-alpha-D-glucosamine(2-) ⇌ acyl carrier protein + UDP-3-O-(3-hydroxytetradecanoyl)-N-acetylglucosamine | cytosol | 2.3.1.129 | HMPREF0404_RS05465 or WP_008795392.1 | -
UDP-N-acetylglucosamine 1-carboxyvinyltransferase (EC 2.5.1.7) | Phosphoenolpyruvate + UDP-N-acetyl-alpha-D-glucosamine(2-) ⇌ hydrogenphosphate + UDP-N-acetyl-3-O-(1-carboxyvinyl)-D-glucosamine | cytosol | 2.5.1.7 | WP_008795043.1 or HMPREF0404_RS08605 | -

Genes: WP_008795877.1, WP_008795403.1, HMPREF0404_RS05395, HMPREF0404_RS03285, WP_008700360.1, HMPREF0404_RS07860, HMPREF0404_RS01975, nagB, HMPREF0404_RS04460, 469601.8.512.peg, WP_008795999.1, HMPREF0404_RS00455, HMPREF0404_RS05465, WP_008795392.1, WP_008795043.1, HMPREF0404_RS08605, 469601.8.149_5_4.peg